One subsystem of Path2Models BMID000000142671, a genome-scale metabolic model of Bacillus subtilis BEST7613: 4 reactions and 4 genes.
The model assigns no subsystems; reactions are grouped by the KEGG pathway of their KEGG reaction, so a group may be only a fragment of its pathway. Arrows are two-way because the pipeline did not curate directions.

reaction | equation | compartment | EC | gene rule | PMID
Chloroacetic acid halidohydrolase | H(+) + glycolate + Cl(-) <=> chloroacetate + H2O | intracellular | 3.8.1.10, 3.8.1.2, 3.8.1.3, 3.8.1.9 | BEST7613_0726 | -
trans-3-Chloro-2-propene-1-ol:NAD+ oxidoreductase | H(+) + NADH(2-) + trans-3-Chloroallyl aldehyde <=> 3-chloroprop-2-en-1-ol + NAD(+) | intracellular | 1.1.1.1 | BEST7613_1952 or BEST7613_4196 | -
cis-3-chloro-2-propene-1-ol:NAD+ oxidoreductase | H(+) + NADH(2-) + cis-3-Chloroallyl aldehyde <=> cis-3-chloroprop-2-en-1-ol + NAD(+) | intracellular | 1.1.1.1 | BEST7613_1952 or BEST7613_4196 | -
Formaldehyde:NAD+ oxidoreductase | H2O + formaldehyde + NAD(+) <=> 2 H(+) + NADH(2-) + formate | intracellular | 1.2.1.22, 1.2.1.24, 1.2.1.3, 1.2.1.32, 1.2.1.46, 1.5.1.12 | BEST7613_7184 | -

Genes: BEST7613_0726, BEST7613_1952, BEST7613_4196, BEST7613_7184

Subsystem: Chloroalkane and chloroalkene degradation